Microbial metabolism in diverse environments - Helicobacter pylori UM066
KEGG pathway hpyu01120
Organism: Helicobacter pylori UM066 (Prokaryotes > Bacteria > Campylobacterota > Helicobacter)
Projected from a reference pathway through KEGG orthologs, so not all of it need apply to this organism.
Class: Pathway map

Pentose phosphate pathway, non-oxidative phase, fructose-6P => ribose-5P (module M00007, complete in this genome):
(1) D-Fructose 6-phosphate + D-Glyceraldehyde 3-phosphate <=> D-Erythrose 4-phosphate + D-Xylulose 5-phosphate (R01067, EC 2.2.1.1). Catalysed by transketolase: K751_05655.
(2) D-Erythrose 4-phosphate + D-Fructose 6-phosphate <=> Sedoheptulose 7-phosphate + D-Glyceraldehyde 3-phosphate. Sedoheptulose 7-phosphate + D-Glyceraldehyde 3-phosphate <=> D-Erythrose 4-phosphate + D-Fructose 6-phosphate (R08575, EC 2.2.1.2). Catalysed by transaldolase: K751_00295.
(3) Sedoheptulose 7-phosphate + D-Glyceraldehyde 3-phosphate <=> D-Ribose 5-phosphate + D-Xylulose 5-phosphate (R01641, EC 2.2.1.1). Catalysed by transketolase: K751_05655.
(4) D-Xylulose 5-phosphate <=> D-Ribulose 5-phosphate. D-Ribulose 5-phosphate <=> D-Xylulose 5-phosphate (R01529, EC 5.1.3.1). Catalysed by ribulose-phosphate 3-epimerase: K751_08070.
(5) D-Ribulose 5-phosphate <=> D-Ribose 5-phosphate. D-Ribose 5-phosphate <=> D-Ribulose 5-phosphate (R01056, EC 5.3.1.6). Catalysed by ribose 5-phosphate isomerase B: K751_03490.

Entner-Doudoroff pathway, glucose-6P => glyceraldehyde-3P + pyruvate (module M00008, complete in this genome):
(1) beta-D-Glucose 6-phosphate <=> D-Glucono-1,5-lactone 6-phosphate. beta-D-Glucose 6-phosphate + NADP+ <=> D-Glucono-1,5-lactone 6-phosphate + NADPH + H+ (R02736, EC 1.1.1.363, 1.1.1.49). Catalysed by glucose-6-phosphate 1-dehydrogenase: K751_02150.
(2) D-Glucono-1,5-lactone 6-phosphate <=> 6-Phospho-D-gluconate. D-Glucono-1,5-lactone 6-phosphate + H2O <=> 6-Phospho-D-gluconate (R02035, EC 3.1.1.31). Catalysed by 6-phosphogluconolactonase: K751_02145.
(3) 6-Phospho-D-gluconate <=> 2-Dehydro-3-deoxy-6-phospho-D-gluconate. 6-Phospho-D-gluconate <=> 2-Dehydro-3-deoxy-6-phospho-D-gluconate + H2O (R02036, EC 4.2.1.12). Catalysed by phosphogluconate dehydratase: K751_02155.
(4) 2-Dehydro-3-deoxy-6-phospho-D-gluconate <=> D-Glyceraldehyde 3-phosphate + Pyruvate (R05605, EC 4.1.2.14). Catalysed by 2-dehydro-3-deoxyphosphogluconate aldolase / (4S)-4-hydroxy-2-oxoglutarate aldolase: K751_02160.

Phosphate acetyltransferase-acetate kinase pathway, acetyl-CoA => acetate (module M00579, complete in this genome):
(1) Acetyl-CoA <=> Acetyl phosphate. Acetyl-CoA + Orthophosphate <=> CoA + Acetyl phosphate (R00230, EC 2.3.1.8). Catalysed by phosphate acetyltransferase: K751_02920.
(2) Acetyl phosphate <=> Acetate. ATP + Acetate <=> ADP + Acetyl phosphate (R00315, EC 2.7.2.1). Catalysed by acetate kinase: K751_02925.

Reductive pentose phosphate cycle (Calvin cycle) (module M00165, partly present):
(1) CO2 + D-Ribulose 1,5-bisphosphate <=> 3-Phospho-D-glycerate. Reaction R00024. No gene is listed for this step.
(2) 3-Phospho-D-glycerate <=> 3-Phospho-D-glyceroyl phosphate. ATP + 3-Phospho-D-glycerate <=> ADP + 3-Phospho-D-glyceroyl phosphate (R01512, EC 2.7.2.3). Catalysed by phosphoglycerate kinase: pgk (K751_08540).
(3) 3-Phospho-D-glyceroyl phosphate <=> D-Glyceraldehyde 3-phosphate. D-Glyceraldehyde 3-phosphate + Orthophosphate + NAD+ <=> 3-Phospho-D-glyceroyl phosphate + NADH + H+ (R01061, EC 1.2.1.12). Catalysed by glyceraldehyde 3-phosphate dehydrogenase (phosphorylating): K751_02850, K751_07470.
(4) D-Glyceraldehyde 3-phosphate <=> Glycerone phosphate (R01015, EC 5.3.1.1). Catalysed by triosephosphate isomerase (TIM): K751_06665.
(5) D-Glyceraldehyde 3-phosphate + Glycerone phosphate <=> D-Fructose 1,6-bisphosphate. D-Fructose 1,6-bisphosphate <=> Glycerone phosphate + D-Glyceraldehyde 3-phosphate (R01068, EC 4.1.2.13). Catalysed by fructose-bisphosphate aldolase, class II: kbaY (K751_06755).
(6) D-Fructose 1,6-bisphosphate <=> D-Fructose 6-phosphate. D-Fructose 1,6-bisphosphate + H2O <=> D-Fructose 6-phosphate + Orthophosphate (R00762, EC 3.1.3.11). Catalysed by fructose-1,6-bisphosphatase I: K751_08065.
(7) D-Fructose 6-phosphate + D-Glyceraldehyde 3-phosphate <=> D-Erythrose 4-phosphate + D-Xylulose 5-phosphate. Reaction R01067 (K751_05655), as in step 1 of module M00007.
(8) D-Erythrose 4-phosphate + Glycerone phosphate <=> Sedoheptulose 1,7-bisphosphate. Sedoheptulose 1,7-bisphosphate <=> Glycerone phosphate + D-Erythrose 4-phosphate (R01829, EC 4.1.2.13). Catalysed by fructose-bisphosphate aldolase, class II: kbaY.
(9) From the product of step 7: D-Erythrose 4-phosphate + D-Fructose 6-phosphate <=> Sedoheptulose 7-phosphate + D-Glyceraldehyde 3-phosphate. Reaction R08575 (K751_00295), as in step 2 of module M00007.
(10) From the product of step 8: Sedoheptulose 1,7-bisphosphate <=> Sedoheptulose 7-phosphate. Reaction R01845. No gene is listed for this step.
(11) Sedoheptulose 7-phosphate + D-Glyceraldehyde 3-phosphate <=> D-Ribose 5-phosphate + D-Xylulose 5-phosphate. Reaction R01641 (K751_05655), as in step 3 of module M00007.
(12) D-Ribose 5-phosphate <=> D-Ribulose 5-phosphate. Reaction R01056 (K751_03490), as in step 5 of module M00007.
(13) From the product of step 11: D-Xylulose 5-phosphate <=> D-Ribulose 5-phosphate. Reaction R01529 (K751_08070), as in step 4 of module M00007.
(14) D-Ribulose 5-phosphate <=> D-Ribulose 1,5-bisphosphate. Reaction R01523. No gene is listed for this step.

Pentose phosphate pathway (Pentose phosphate cycle) (module M00004, partly present):
(1) beta-D-Glucose 6-phosphate <=> D-Glucono-1,5-lactone 6-phosphate. Reaction R02736 (K751_02150), as in step 1 of module M00008. Alternatively: beta-D-Glucose 6-phosphate + NAD+ <=> D-Glucono-1,5-lactone 6-phosphate + NADH + H+ (R10907, EC 1.1.1.363). Catalysed by glucose-6-phosphate 1-dehydrogenase: K751_02150.
(2) D-Glucono-1,5-lactone 6-phosphate <=> 6-Phospho-D-gluconate. Reaction R02035 (K751_02145), as in step 2 of module M00008.
(3) 6-Phospho-D-gluconate <=> D-Ribulose 5-phosphate. Reaction R01528 or R10221. No gene is listed for this step.
(4) D-Ribulose 5-phosphate <=> D-Xylulose 5-phosphate. Reaction R01529 (K751_08070), as in step 4 of module M00007.
(5) From the product of step 3: D-Ribulose 5-phosphate <=> D-Ribose 5-phosphate. Reaction R01056 (K751_03490), as in step 5 of module M00007.
(6) D-Ribose 5-phosphate + D-Xylulose 5-phosphate <=> Sedoheptulose 7-phosphate + D-Glyceraldehyde 3-phosphate. Reaction R01641 (K751_05655), as in step 3 of module M00007.
(7) Sedoheptulose 7-phosphate + D-Glyceraldehyde 3-phosphate <=> D-Erythrose 4-phosphate + D-Fructose 6-phosphate. Reaction R08575 (K751_00295), as in step 2 of module M00007.
(8) D-Erythrose 4-phosphate + D-Xylulose 5-phosphate <=> D-Fructose 6-phosphate + D-Glyceraldehyde 3-phosphate. Reaction R01067 (K751_05655), as in step 1 of module M00007.
(9) D-Fructose 6-phosphate <=> alpha-D-Glucose 6-phosphate. alpha-D-Glucose 6-phosphate <=> D-Fructose 6-phosphate (R13199, EC 5.3.1.9). Catalysed by glucose-6-phosphate isomerase: pgi (K751_01790).
(10) alpha-D-Glucose 6-phosphate <=> beta-D-Glucose 6-phosphate (R02739, EC 5.3.1.9). Catalysed by glucose-6-phosphate isomerase: pgi.

Reductive citrate cycle (Arnon-Buchanan cycle) (module M00173, partly present):
(1) Acetyl-CoA <=> Pyruvate. 2 Reduced ferredoxin + Acetyl-CoA + CO2 + 2 H+ <=> 2 Oxidized ferredoxin + Pyruvate + CoA (R01196, EC 1.2.7.1, 1.2.7.11). Catalysed by pyruvate ferredoxin oxidoreductase alpha subunit: K751_02090; pyruvate ferredoxin oxidoreductase beta subunit: K751_02085; pyruvate ferredoxin oxidoreductase delta subunit: porD (K751_02095); pyruvate ferredoxin oxidoreductase gamma subunit: porC (K751_02100); 2-oxoglutarate/2-oxoacid ferredoxin oxidoreductase subunit alpha: K751_03575; 2-oxoglutarate/2-oxoacid ferredoxin oxidoreductase subunit beta: K751_03580. Alternatively: Pyruvate + CoA + Oxidized flavodoxin <=> Acetyl-CoA + CO2 + Reduced flavodoxin (R10866, EC 1.2.8.1). Catalysed by pyruvate synthase (flavodoxin) subunit B: K751_02085; pyruvate synthase (flavodoxin) subunit C: porC; pyruvate synthase (flavodoxin) subunit D: porD.
(2) Pyruvate <=> Phosphoenolpyruvate. ATP + Pyruvate + H2O <=> AMP + Phosphoenolpyruvate + Orthophosphate (R00199, EC 2.7.9.2). Catalysed by pyruvate, water dikinase: K751_07030.
(3) Phosphoenolpyruvate <=> Oxaloacetate. Reaction R00345. No gene is listed for this step.
(4) Oxaloacetate <=> (S)-Malate. Reaction R00342. No gene is listed for this step.
(5) (S)-Malate <=> Fumarate. (S)-Malate <=> Fumarate + H2O (R01082, EC 4.2.1.2). Catalysed by fumarate hydratase, class II: fumC (K751_00995).
(6) Fumarate <=> Succinate. Quinone + Succinate <=> Hydroquinone + Fumarate (R02164, EC 1.3.5.1). Catalysed by succinate dehydrogenase flavoprotein subunit: K751_06675; succinate dehydrogenase iron-sulfur subunit: frdB (K751_06680); succinate dehydrogenase subunit C: K751_06670.
(7) Succinate <=> Succinyl-CoA. Reaction R00405. No gene is listed for this step.
(8) Succinyl-CoA <=> 2-Oxoglutarate. 2 Reduced ferredoxin + Succinyl-CoA + CO2 + 2 H+ <=> 2 Oxidized ferredoxin + 2-Oxoglutarate + CoA (R01197, EC 1.2.7.11, 1.2.7.3). Catalysed by 2-oxoglutarate/2-oxoacid ferredoxin oxidoreductase subunit alpha: K751_03575; 2-oxoglutarate/2-oxoacid ferredoxin oxidoreductase subunit beta: K751_03580; 2-oxoglutarate ferredoxin oxidoreductase subunit delta: K751_03570; 2-oxoglutarate ferredoxin oxidoreductase subunit gamma: oorC (K751_03585).
(9) 2-Oxoglutarate <=> Isocitrate. Isocitrate + NADP+ <=> 2-Oxoglutarate + CO2 + NADPH + H+ (R00267, EC 1.1.1.42). Catalysed by isocitrate dehydrogenase: K751_00815.
(10) Isocitrate <=> cis-Aconitate. Isocitrate <=> cis-Aconitate + H2O (R01900, EC 4.2.1.3). Catalysed by aconitate hydratase 2 / 2-methylisocitrate dehydratase: K751_08700.
(11) cis-Aconitate <=> Citrate. Citrate <=> cis-Aconitate + H2O (R01325, EC 4.2.1.3). Catalysed by aconitate hydratase 2 / 2-methylisocitrate dehydratase: K751_08700.
(12) Citrate <=> (3S)-Citryl-CoA. Reaction R01322. No gene is listed for this step.
(13) (3S)-Citryl-CoA <=> Oxaloacetate + Acetyl-CoA. Reaction R00354. No gene is listed for this step.

Further reactions:
Acetyl-CoA <=> Malonyl-CoA. ATP + Acetyl-CoA + HCO3- <=> ADP + Orthophosphate + Malonyl-CoA (R00742, EC 6.4.1.2). Catalysed by acetyl-CoA carboxylase, biotin carboxylase subunit: K751_02235; acetyl-CoA carboxylase carboxyl transferase subunit alpha: K751_03410; acetyl-CoA carboxylase carboxyl transferase subunit beta: K751_08875; acetyl-CoA carboxylase biotin carboxyl carrier protein: K751_02240.
Acetoacetyl-CoA <=> Acetyl-CoA. 2 Acetyl-CoA <=> CoA + Acetoacetyl-CoA (R00238, EC 2.3.1.9). Catalysed by acetyl-CoA C-acetyltransferase: K751_03935.
2-Hydroxymuconate <=> gamma-Oxalocrotonate (R03966, EC 5.3.2.6). Catalysed by 4-oxalocrotonate tautomerase: K751_02835.
2-Hydroxy-5-methyl-cis,cis-muconate <=> 2-Oxo-5-methyl-cis-muconate (R05389, EC 5.3.2.6). Catalysed by 4-oxalocrotonate tautomerase: K751_02835.
Oxaloacetate + Acetyl-CoA <=> Citrate. Citrate + CoA <=> Acetyl-CoA + H2O + Oxaloacetate (R00351, EC 2.3.3.1). Catalysed by citrate synthase: K751_00810.
Isocitrate <=> Oxalosuccinate. Isocitrate + NADP+ <=> Oxalosuccinate + NADPH + H+ (R01899, EC 1.1.1.42). Catalysed by isocitrate dehydrogenase: K751_00815.
Oxalosuccinate <=> 2-Oxoglutarate. Oxalosuccinate <=> 2-Oxoglutarate + CO2 (R00268, EC 1.1.1.42). Catalysed by isocitrate dehydrogenase: K751_00815.
2-Oxoglutarate <=> L-Glutamate. L-Glutamate + NADP+ + H2O <=> 2-Oxoglutarate + Ammonia + NADPH + H+ (R00248, EC 1.4.1.4). Catalysed by glutamate dehydrogenase (NADP+): K751_02285.
Glycine <=> L-Serine. 5,10-Methylenetetrahydrofolate + Glycine + H2O <=> Tetrahydrofolate + L-Serine (R00945, EC 2.1.2.1). Catalysed by glycine hydroxymethyltransferase: glyA (K751_06720).
2-Phospho-D-glycerate <=> Phosphoenolpyruvate. 2-Phospho-D-glycerate <=> Phosphoenolpyruvate + H2O (R00658, EC 4.2.1.11). Catalysed by enolase 1/2/3: eno (K751_06860).
Acetate <=> Acetyl-CoA. ATP + Acetate + CoA <=> AMP + Diphosphate + Acetyl-CoA (R00235, EC 6.2.1.1). Catalysed by acetyl-CoA synthetase: K751_05445.
10-Formyltetrahydrofolate <=> 5,10-Methenyltetrahydrofolate. 5,10-Methenyltetrahydrofolate + H2O <=> 10-Formyltetrahydrofolate + H+ (R01655, EC 3.5.4.9). Catalysed by methylenetetrahydrofolate dehydrogenase (NADP+) / methenyltetrahydrofolate cyclohydrolase: K751_03505.
5,10-Methenyltetrahydrofolate <=> 5,10-Methylenetetrahydrofolate. 5,10-Methylenetetrahydrofolate + NADP+ <=> 5,10-Methenyltetrahydrofolate + NADPH (R01220, EC 1.5.1.5). Catalysed by methylenetetrahydrofolate dehydrogenase (NADP+) / methenyltetrahydrofolate cyclohydrolase: K751_03505.
L-Aspartate <=> 4-Phospho-L-aspartate. ATP + L-Aspartate <=> ADP + 4-Phospho-L-aspartate (R00480, EC 2.7.2.4). Catalysed by aspartate kinase: K751_01470.
4-Phospho-L-aspartate <=> L-Aspartate 4-semialdehyde. L-Aspartate 4-semialdehyde + Orthophosphate + NADP+ <=> 4-Phospho-L-aspartate + NADPH + H+ (R02291, EC 1.2.1.11). Catalysed by aspartate-semialdehyde dehydrogenase: K751_01660.
(Z)-But-2-ene-1,2,3-tricarboxylate <=> (2S,3R)-3-Hydroxybutane-1,2,3-tricarboxylate. (2S,3R)-3-Hydroxybutane-1,2,3-tricarboxylate <=> (Z)-But-2-ene-1,2,3-tricarboxylate + H2O (R04425, EC 4.2.1.99). Catalysed by aconitate hydratase 2 / 2-methylisocitrate dehydratase: K751_08700.
(S)-Malate <=> Oxaloacetate. (S)-Malate + Quinone <=> Oxaloacetate + Hydroquinone (R00361, EC 1.1.5.4). Catalysed by malate dehydrogenase (quinone): K751_07205.
Glycolate <=> Glyoxylate. Glycolate + Oxygen <=> Glyoxylate + Hydrogen peroxide (R00475, EC 1.1.3.15). Catalysed by glycolate dehydrogenase FAD-linked subunit: K751_09480.
Glycolate <=> Glyoxylate. Glycolate + Acceptor <=> Glyoxylate + Reduced acceptor (R00476, EC 1.1.99.14). Catalysed by glycolate dehydrogenase FAD-linked subunit: K751_09480.
L-Glutamate <=> L-Glutamyl-tRNA(Glu). tRNA(Glu) + L-Glutamate + ATP <=> L-Glutamyl-tRNA(Glu) + Diphosphate + AMP (R05578, EC 6.1.1.17). Catalysed by glutamyl-tRNA synthetase: K751_05170.
L-Glutamyl-tRNA(Glu) <=> (S)-4-Amino-5-oxopentanoate. L-Glutamyl-tRNA(Glu) + NADPH + H+ <=> (S)-4-Amino-5-oxopentanoate + tRNA(Glu) + NADP+ (R04109, EC 1.2.1.70). Catalysed by glutamyl-tRNA reductase: K751_06240.
(S)-4-Amino-5-oxopentanoate <=> 5-Aminolevulinate. 5-Aminolevulinate <=> (S)-4-Amino-5-oxopentanoate (R02272, EC 5.4.3.8). Catalysed by glutamate-1-semialdehyde 2,1-aminomutase: K751_05910.
5-Aminolevulinate <=> Porphobilinogen. 2 5-Aminolevulinate <=> Porphobilinogen + 2 H2O (R00036, EC 4.2.1.24). Catalysed by porphobilinogen synthase: K751_06820.
Porphobilinogen <=> Hydroxymethylbilane. 4 Porphobilinogen + H2O <=> Hydroxymethylbilane + 4 Ammonia (R00084, EC 2.5.1.61). Catalysed by hydroxymethylbilane synthase: hemC (K751_06250).
Hydroxymethylbilane <=> Uroporphyrinogen III. Hydroxymethylbilane <=> Uroporphyrinogen III + H2O (R03165, EC 4.2.1.75). Catalysed by uroporphyrinogen-III synthase: K751_01495.
3-Phospho-D-glycerate <=> 3-Phosphonooxypyruvate. 3-Phospho-D-glycerate + NAD+ <=> 3-Phosphonooxypyruvate + NADH + H+ (R01513, EC 1.1.1.95). Catalysed by D-3-phosphoglycerate dehydrogenase / 2-oxoglutarate reductase: K751_02375.
D-Ribose 5-phosphate <=> 5-Phospho-alpha-D-ribose 1-diphosphate. ATP + D-Ribose 5-phosphate <=> AMP + 5-Phospho-alpha-D-ribose 1-diphosphate (R01049, EC 2.7.6.1). Catalysed by ribose-phosphate pyrophosphokinase: K751_04360.
L-Serine <=> O-Acetyl-L-serine. L-Serine + Acetyl-CoA <=> O-Acetyl-L-serine + CoA (R00586, EC 2.3.1.30). Catalysed by serine O-acetyltransferase: K751_01555.
Hydrogen sulfide + O-Acetyl-L-serine <=> Acetate + L-Cysteine. O-Acetyl-L-serine + Hydrogen sulfide <=> L-Cysteine + Acetate (R00897, EC 2.5.1.47). Catalysed by cysteine synthase: K751_07095.
L-Serine <=> 5,10-Methylenetetrahydromethanopterin. L-Serine + 5,6,7,8-Tetrahydromethanopterin <=> 5,10-Methylenetetrahydromethanopterin + Glycine + H2O (R09099, EC 2.1.2.1). Catalysed by glycine hydroxymethyltransferase: glyA.
2-Phospho-D-glycerate <=> 3-Phospho-D-glycerate (R01518, EC 5.4.2.12). Catalysed by 2,3-bisphosphoglycerate-independent phosphoglycerate mutase: K751_02570.
alpha-D-Glucose 6-phosphate <=> beta-D-Fructose 6-phosphate (R02740, EC 5.3.1.9). Catalysed by glucose-6-phosphate isomerase: pgi.
4-Hydroxybenzoate <=> Phenol. 4-Hydroxybenzoate <=> Phenol + CO2 (R01238, EC 4.1.1.61). Catalysed by flavin prenyltransferase: K751_00395.
L-Aspartate 4-semialdehyde <=> (2S,4S)-4-Hydroxy-2,3,4,5-tetrahydrodipicolinate. L-Aspartate 4-semialdehyde + Pyruvate <=> (2S,4S)-4-Hydroxy-2,3,4,5-tetrahydrodipicolinate + H2O (R10147, EC 4.3.3.7). Catalysed by 4-hydroxy-tetrahydrodipicolinate synthase: K751_05285.
Urea <=> HCO3- + Ammonia. Urea + 2 H2O <=> HCO3- + 2 Ammonia (R13420, EC 3.5.1.5). Catalysed by urease subunit alpha: ureC (K751_07280); urease subunit gamma/beta: K751_07275.
Ammonia <=> L-Glutamine. ATP + L-Glutamate + Ammonia <=> ADP + Orthophosphate + L-Glutamine (R00253, EC 6.3.1.2). Catalysed by glutamine synthetase: K751_03180.
Acrylic acid <=> Acrylamide. Acrylic acid + Ammonia <=> Acrylamide + H2O (R05551, EC 3.5.1.4). Catalysed by amidase: amiE (K751_05970).
D-Glucose 1-phosphate <=> UDP-glucose. UTP + D-Glucose 1-phosphate <=> Diphosphate + UDP-glucose (R00289, EC 2.7.7.9). Catalysed by UTP--glucose-1-phosphate uridylyltransferase: K751_04150.
O-Phospho-L-serine <=> L-Serine. O-Phospho-L-serine + H2O <=> L-Serine + Orthophosphate (R00582, EC 3.1.3.3). Catalysed by phosphoserine phosphatase: K751_04120.
Ethanol <=> Acetaldehyde. Ethanol + NADP+ <=> Acetaldehyde + NADPH + H+ (R00746, EC 1.1.1.2). Catalysed by alcohol dehydrogenase (NADP+): K751_02135.
D-Fructose 1-phosphate <=> Glycerone phosphate. D-Fructose 1-phosphate <=> Glycerone phosphate + D-Glyceraldehyde (R02568, EC 4.1.2.13). Catalysed by fructose-bisphosphate aldolase, class II: kbaY.
beta-D-Glucose <=> beta-D-Glucose 6-phosphate. ATP + beta-D-Glucose <=> ADP + beta-D-Glucose 6-phosphate (R01600, EC 2.7.1.2). Catalysed by glucokinase: K751_02140.
alpha-D-Glucose <=> alpha-D-Glucose 6-phosphate. ATP + alpha-D-Glucose <=> ADP + alpha-D-Glucose 6-phosphate (R01786, EC 2.7.1.2). Catalysed by glucokinase: K751_02140.
D-Glucose 1-phosphate <=> alpha-D-Glucose 6-phosphate (R00959, EC 5.4.2.2). Catalysed by phosphomannomutase / phosphoglucomutase: K751_01230.
L-Homoserine <=> O-Phospho-L-homoserine. ATP + L-Homoserine <=> ADP + O-Phospho-L-homoserine (R01771, EC 2.7.1.39). Catalysed by homoserine kinase: K751_05470.
O-Phospho-L-homoserine <=> L-Threonine. O-Phospho-L-homoserine + H2O <=> L-Threonine + Orthophosphate (R01466, EC 4.2.3.1). Catalysed by threonine synthase: K751_07145.
L-Homoserine <=> L-Aspartate 4-semialdehyde. L-Homoserine + NAD+ <=> L-Aspartate 4-semialdehyde + NADH + H+ (R01773, EC 1.1.1.3). Catalysed by homoserine dehydrogenase: K751_04830.
L-Homoserine <=> L-Aspartate 4-semialdehyde. L-Homoserine + NADP+ <=> L-Aspartate 4-semialdehyde + NADPH + H+ (R01775, EC 1.1.1.3). Catalysed by homoserine dehydrogenase: K751_04830.
N-Succinyl-LL-2,6-diaminoheptanedioate <=> LL-2,6-Diaminoheptanedioate. N-Succinyl-LL-2,6-diaminoheptanedioate + H2O <=> Succinate + LL-2,6-Diaminoheptanedioate (R02734, EC 3.5.1.18). Catalysed by succinyl-diaminopimelate desuccinylase: K751_06390.
LL-2,6-Diaminoheptanedioate <=> meso-2,6-Diaminoheptanedioate (R02735, EC 5.1.1.7). Catalysed by diaminopimelate epimerase: K751_03450.
meso-2,6-Diaminoheptanedioate <=> L-Lysine. meso-2,6-Diaminoheptanedioate <=> L-Lysine + CO2 (R00451, EC 4.1.1.20). Catalysed by diaminopimelate decarboxylase: K751_05990.
L-Fuculose 1-phosphate <=> (S)-Lactaldehyde + Glycerone phosphate. L-Fuculose 1-phosphate <=> Glycerone phosphate + (S)-Lactaldehyde (R02262, EC 4.1.2.17). Catalysed by L-fuculose-phosphate aldolase: K751_07070.
D-Allose 6-phosphate <=> D-Allulose 6-phosphate (R09030, EC 5.3.1.6). Catalysed by ribose 5-phosphate isomerase B: K751_03490.
2,3,4,5-Tetrahydrodipicolinate <=> (2S,4S)-4-Hydroxy-2,3,4,5-tetrahydrodipicolinate. 2,3,4,5-Tetrahydrodipicolinate + NAD+ + H2O <=> (2S,4S)-4-Hydroxy-2,3,4,5-tetrahydrodipicolinate + NADH + H+ (R04198, EC 1.17.1.8). Catalysed by 4-hydroxy-tetrahydrodipicolinate reductase: K751_03165.
2,3,4,5-Tetrahydrodipicolinate <=> (2S,4S)-4-Hydroxy-2,3,4,5-tetrahydrodipicolinate. 2,3,4,5-Tetrahydrodipicolinate + NADP+ + H2O <=> (2S,4S)-4-Hydroxy-2,3,4,5-tetrahydrodipicolinate + NADPH + H+ (R04199, EC 1.17.1.8). Catalysed by 4-hydroxy-tetrahydrodipicolinate reductase: K751_03165.
2,3,4,5-Tetrahydrodipicolinate <=> N-Succinyl-2-L-amino-6-oxoheptanedioate. Succinyl-CoA + 2,3,4,5-Tetrahydrodipicolinate + H2O <=> CoA + N-Succinyl-2-L-amino-6-oxoheptanedioate (R04365, EC 2.3.1.117). Catalysed by 2,3,4,5-tetrahydropyridine-2,6-dicarboxylate N-succinyltransferase: K751_03770.
2-Phenylacetamide <=> Phenylacetic acid. 2-Phenylacetamide + H2O <=> Phenylacetic acid + Ammonia (R02540, EC 3.5.1.4). Catalysed by amidase: amiE.
Benzamide <=> Benzoate. Benzamide + H2O <=> Benzoate + Ammonia (R05590, EC 3.5.1.4). Catalysed by amidase: amiE.
2,4-Diamino-6-nitrotoluene <=> 2,4-Diamino-6-hydroxylaminotoluene (R08034, EC 1.2.7.1). Catalysed by pyruvate ferredoxin oxidoreductase alpha subunit: K751_02090; pyruvate ferredoxin oxidoreductase beta subunit: K751_02085; pyruvate ferredoxin oxidoreductase delta subunit: porD; pyruvate ferredoxin oxidoreductase gamma subunit: porC.

Modules complete in this genome:
Pentose phosphate pathway, non-oxidative phase, fructose-6P => ribose-5P (M00007)
Entner-Doudoroff pathway, glucose-6P => glyceraldehyde-3P + pyruvate (M00008)
Phosphate acetyltransferase-acetate kinase pathway, acetyl-CoA => acetate (M00579)
